699037.5 (emmamglass/PATHGENN): Amino sugar and nucleotide sugar metabolism
Organism: Clostridioides difficile M68
17 reactions and 26 genes.
The model file names no subsystems; reactions are grouped by the subsystem or pathway that their identifiers have in BiGG, VMH, KEGG or MetaCyc, so a group may be only a fragment of its pathway.
Gene identifiers with a prefix, such as cdf:CD630_30270, appear to be sequence matches in KEGG and can belong to other species.

1. Protein-N(pai)-phosphohistidine:sugar N(pai)-phosphotransferase (rxn15746_c), EC 2.7.1.69
   N-Acetylmuramate + Protein N-pros-phosphohistidine <-> Protein histidine + 2-acetamido-3-O-[(1R)-1-carboxylatoethyl]-2-deoxy-6-O-phosphonato-beta-D-glucopyranose  (cytosol)
   Genes: cdf:CD630_30270 or cdc:CD196_2357 or pdc:CDIF630_03341 or cdf:CD630_31030

2. Protein-N(pai)-phosphohistidine:sugar N(pai)-phosphotransferase (rxn15535_c), EC 2.7.1.69
   N-Acetyl-beta-D-glucosamine + Protein N-pros-phosphohistidine <-> N-Acetyl-D-glucosamine 6-phosphate + Protein histidine  (cytosol)
   Genes: cdc:CD196_2881

3. N-Acetylmuramate 6-Phosphate Hydro-Lyase (N-Acetyl-D-Glucosamine 6-Phosphate Forming) (rxn15745_c), EC 4.2.1.126
   2-acetamido-3-O-[(1R)-1-carboxylatoethyl]-2-deoxy-6-O-phosphonato-beta-D-glucopyranose + H2O <-> D-Lactate + N-Acetyl-D-glucosamine 6-phosphate  (cytosol)
   Genes: cdf:CD630_30460

4. N-Acetyl-D-glucosamine-6-phosphate amidohydrolase (rxn01484_c), EC 3.5.1.25
   H2O + N-Acetyl-D-glucosamine 6-phosphate <-> Acetate + D-Glucosamine phosphate  (cytosol)
   Genes: cdf:CD630_34530 or scq:SCULI_v1c05180 or cdf:CD630_10100 or tto:Thethe_02000

5. Atp:D-Glucosamine 6-Phosphotransferase (rxn31936_c), EC 2.7.1.1, 2.7.1.8
   GLUM + ATP <-> ADP + H+ + D-Glucosamine phosphate  (cytosol)
   Genes: soh:D1869_12900 or palb:EJC50_28960

6. Phosphoglucosamine Mutase (rxn32450_c), EC 5.4.2.10
   D-Glucosamine phosphate <-> D-Glucosamine1-phosphate  (cytosol)
   Genes: cdf:CD630_01190

7. Glucosamine-1-Phosphate N-Acetyltransferase (rxn30020_c), EC 2.3.1.157
   D-Glucosamine1-phosphate + Acetyl-CoA -> CoA + H+ + N-Acetyl-D-glucosamine1-phosphate  (cytosol)
   Genes: cdf:CD630_35150 or frc:KX01_815

8. Udp-N-Acetylglucosamine Diphosphorylase (rxn30068_c), EC 2.7.7.23
   N-Acetyl-D-glucosamine1-phosphate + UTP <-> PPi + UDP-N-acetylglucosamine  (cytosol)
   Genes: cdf:CD630_35150 or frc:KX01_815

9. Phosphoenolpyruvate:Udp-N-Acetyl-D-Glucosamine 1-Carboxyvinyl-Transferase (rxn00461_c), EC 2.5.1.7
   UDP-N-acetylglucosamine + Phosphoenolpyruvate -> UDP-N-acetylglucosamine enolpyruvate + Phosphate  (cytosol)
   Genes: sox:TM7x_02965 or pdc:CDIF630_00239

10. UDP-N-acetylmuramate:NADP+ oxidoreductase (rxn02285_c), EC 1.1.1.158, 1.3.1.98
   UDP-MurNAc + NADP <-> NADPH + H+ + UDP-N-acetylglucosamine enolpyruvate  (cytosol)
   Genes: cdf:CD630_34020

11. UDP-N-acetylmuramate:NADP+ oxidoreductase (rxn02284_c), EC 1.1.1.158, 1.3.1.98
   UDP-MurNAc + NAD <-> NADH + H+ + UDP-N-acetylglucosamine enolpyruvate  (cytosol)
   Genes: cdf:CD630_34020

12. UDP-N-acetyl-D-glucosamine 2-epimerase (rxn00297_c), EC 5.1.3.14
   UDP-N-acetylglucosamine <-> UDP-N-acetyl-D-mannosamine  (cytosol)
   Genes: cdf:CD630_10330

13. Udp-N-Acetylglucosamine Hydro-Lyase (Inverting; Udp-2-Acetamido-2,6-Dideoxy-Beta-L-Arabino-Hexos-4-Ulose-Forming) (rxn16543_c), EC 4.2.1.115
   UDP-N-acetylglucosamine -> UDP-2-acetamido-2,6-dideoxy-beta-L-arabino-4-hexulose + H2O  (cytosol)
   Genes: gah:GAH_01467

14. D-Glucosamine-6-Phosphate Aminohydrolase (Ketol Isomerizing) (rxn15061_c), EC 3.5.99.6
   H2O + D-Glucosamine phosphate <-> NH3 + 6-O-phosphonato-beta-D-fructofuranose  (cytosol)
   Genes: cdf:CD630_10110

15. N-Acetyl-D-glucosamine 6-phosphate 2-epimerase (rxn01506_c), EC 5.1.3.9
   N-Acetyl-D-glucosamine 6-phosphate <-> N-Acetylmannosamine 6-phosphate  (cytosol)
   Genes: len:LEP3755_23670 or cdf:CD630_22410 or noe:CLI64_15455

16. N-Acetylneuraminate pyruvate-lyase (N-acetyl-D-mannosamine-forming) (rxn15267_c), EC 4.1.3.3
   5-acetamido-3,5-dideoxy-D-glycero-beta-D-galacto-non-2-ulopyranosonate <-> N-Acetyl-D-mannosamine + Pyruvate  (cytosol)
   Genes: cdf:CD630_22400

17. chitobiose N-acetylglucosaminohydrolase (rxn15005_c), EC 3.2.1.52
   Chitobiose + H2O <-> 2 N-Acetyl-beta-D-glucosamine  (cytosol)
   Genes: abra:BN85314460